AGORA 1.03 Streptococcus dysgalactiae subsp. dysgalactiae ATCC 27957: Fatty acid synthesis
Organism: Streptococcus dysgalactiae subsp. dysgalactiae ATCC 27957
119 reactions and 6 genes.

1. 10-methyl-undecanoyl-ACPmalonyl-[acyl-carrier-protein] C-acyltransferase (decarboxylating)
   10-methyl-undecanoyl-ACP + H+ + Malonyl-[acyl-carrier protein] → 12-methyl-3-oxo-tridecanoyl-ACP + acyl carrier protein + CO2  (cytosol)
   Genes: g.2862.peg.52 and g.2862.peg.925

2. 12-methyl-3-oxo-tridecanoyl-ACPNADP+ oxidoreductase
   12-methyl-3-oxo-tridecanoyl-ACP + H+ + NADPH ⇌ 12-methyl-3-hydroxy-tridecanoyl-ACP + NADP+  (cytosol)
   Genes: g.2862.peg.1167 or g.2862.peg.830

3. acyl-[acyl-carrier-protein] synthetase  (n-C18:0), EC 6.2.1.20
   acyl carrier protein + ATP + octadecanoate (n-C18:0) → AMP + Octadecanoyl-ACP (n-C18:0ACP) + Diphosphate  (cytosol)

4. acyl-[acyl-carrier-protein] synthetase  (n-C12:0), EC 6.2.1.
   acyl carrier protein + ATP + laurate → AMP + Dodecanoyl-ACP (n-C12:0ACP) + Diphosphate  (cytosol)

5. 3-oxoacyl-[acyl-carrier-protein] synthase (n-C14:0), EC 2.3.1.86
   Dodecanoyl-ACP (n-C12:0ACP) + H+ + Malonyl-[acyl-carrier protein] → 3-Oxotetradecanoyl-[acyl-carrier protein] + acyl carrier protein + CO2  (cytosol)
   Genes: g.2862.peg.52 and g.2862.peg.925

6. 3-oxoacyl-[acyl-carrier-protein] reductase (n-C14:0), EC 1.1.1.100, 2.3.1.-, 2.3.1.85
   3-Oxotetradecanoyl-[acyl-carrier protein] + H+ + NADPH ⇌ (R)-3-Hydroxytetradecanoyl-[acyl-carrier protein] + NADP+  (cytosol)
   Genes: g.2862.peg.830 or g.2862.peg.1167

7. 12-methyl-tridecanoyl-ACPmalonyl-[acyl-carrier-protein] C-acyltransferase (decarboxylating)
   12-methyl-tridecanoyl-ACP + H+ + Malonyl-[acyl-carrier protein] → 14-methyl-3-oxo-pentadecanoyl-ACP + acyl carrier protein + CO2  (cytosol)
   Genes: g.2862.peg.925 and g.2862.peg.52

8. 14-methyl-3-oxo-pentadecanoyl-ACPNADP+ oxidoreductase
   14-methyl-3-oxo-pentadecanoyl-ACP + H+ + NADPH ⇌ 14-methyl-3-hydroxy-pentadecanoyl-ACP + NADP+  (cytosol)
   Genes: g.2862.peg.830 or g.2862.peg.1167

9. 2-methylpropionyl-ACPmalonyl-[acyl-carrier-protein] C-acyltransferase (decarboxylating)
   2-methylpropionyl-ACP,isobutyryl-ACP + H+ + Malonyl-[acyl-carrier protein] → 4-methyl-3-oxo-pentanoyl-ACP + acyl carrier protein + CO2  (cytosol)
   Genes: g.2862.peg.925 and g.2862.peg.52

10. 4-methyl-3-oxo-pentanoyl-ACPNADP+ oxidoreductase
   4-methyl-3-oxo-pentanoyl-ACP + H+ + NADPH ⇌ 4-methyl-3-hydroxy-pentanoyl-ACP + NADP+  (cytosol)
   Genes: g.2862.peg.830 or g.2862.peg.1167

11. 3-methylbutanoyl-ACPmalonyl-[acyl-carrier-protein] C-acyltransferase (decarboxylating)
   3-methylbutanoyl-ACP,isovaleryl-ACP + H+ + Malonyl-[acyl-carrier protein] → 5-methyl-3-oxo-hexanoyl-ACP + acyl carrier protein + CO2  (cytosol)
   Genes: g.2862.peg.925 and g.2862.peg.52

12. 5-methyl-3-oxo-hexanoyl-ACPNADP+ oxidoreductase
   5-methyl-3-oxo-hexanoyl-ACP + H+ + NADPH ⇌ 5-methyl-3-hydroxy-hexanoyl-ACP + NADP+  (cytosol)
   Genes: g.2862.peg.1167 or g.2862.peg.830

13. 5-methyl-3-hydroxy-hexanoyl-ACP hydro-lyase
   5-methyl-3-hydroxy-hexanoyl-ACP → 5-methyl-trans-hex-2-enoyl-ACP + H2O  (cytosol)
   Genes: unknown gene

14. 5mthex2eACP[c][e]:nad[c]P+ oxidoreductase (A-specific)
   5-methyl-trans-hex-2-enoyl-ACP + H+ + NADPH → 5-methyl-hexanoyl-ACP + NADP+  (cytosol)
   Genes: unknown gene

15. 5-methyl-hexanoyl-ACPmalonyl-[acyl-carrier-protein] C-acyltransferase (decarboxylating)
   5-methyl-hexanoyl-ACP + H+ + Malonyl-[acyl-carrier protein] → 7-methyl-3-oxo-octanoyl-ACP + acyl carrier protein + CO2  (cytosol)
   Genes: g.2862.peg.925 and g.2862.peg.52

16. 7-methyl-3-oxo-octanoyl-ACPNADP+ oxidoreductase
   7-methyl-3-oxo-octanoyl-ACP + H+ + NADPH ⇌ 7-methyl-3-hydroxy-octanoyl-ACP + NADP+  (cytosol)
   Genes: g.2862.peg.1167 or g.2862.peg.830

17. 7-methyl-3-hydroxy-octanoyl-ACP hydro-lyase
   7-methyl-3-hydroxy-octanoyl-ACP → 7-methyl-trans-oct-2-enoyl-ACP + H2O  (cytosol)
   Genes: unknown gene

18. 7mtoct2eACP[c][e]:nad[c]P+ oxidoreductase (A-specific)
   7-methyl-trans-oct-2-enoyl-ACP + H+ + NADPH → 7-methyl-octanoyl-ACP + NADP+  (cytosol)
   Genes: unknown gene

19. 7-methyl-octanoyl-ACPmalonyl-[acyl-carrier-protein] C-acyltransferase (decarboxylating)
   7-methyl-octanoyl-ACP + H+ + Malonyl-[acyl-carrier protein] → 9-methyl-3-oxo-decanoyl-ACP + acyl carrier protein + CO2  (cytosol)
   Genes: g.2862.peg.52 and g.2862.peg.925

20. 9-methyl-3-oxo-decanoyl-ACPNADP+ oxidoreductase
   9-methyl-3-oxo-decanoyl-ACP + H+ + NADPH ⇌ 9-methyl-3-hydroxy-decanoyl-ACP + NADP+  (cytosol)
   Genes: g.2862.peg.830 or g.2862.peg.1167

21. 9-methyl-3-hydroxy-decanoyl-ACP hydro-lyase
   9-methyl-3-hydroxy-decanoyl-ACP → 9-methyl-trans-dec-2-enoyl-ACP + H2O  (cytosol)
   Genes: unknown gene

22. 9mtdec2eACP[c][e]:nad[c]P+ oxidoreductase (A-specific
   9-methyl-trans-dec-2-enoyl-ACP + H+ + NADPH → 9-methyl-decanoyl-ACP + NADP+  (cytosol)
   Genes: unknown gene

23. 9-methyl-decanoyl-ACPmalonyl-[acyl-carrier-protein] C-acyltransferase (decarboxylating)
   9-methyl-decanoyl-ACP + H+ + Malonyl-[acyl-carrier protein] → 11-methyl-3-oxo-dodecanoyl-ACP + acyl carrier protein + CO2  (cytosol)
   Genes: g.2862.peg.52 and g.2862.peg.925

24. 11-methyl-3-oxo-dodecanoyl-ACPNADP+ oxidoreductase
   11-methyl-3-oxo-dodecanoyl-ACP + H+ + NADPH ⇌ 11-methyl-3-hydroxy-dodecanoyl-ACP + NADP+  (cytosol)
   Genes: g.2862.peg.1167 or g.2862.peg.830

25. 11-methyl-3-hydroxy-dodecanoyl-ACP hydro-lyase
   11-methyl-3-hydroxy-dodecanoyl-ACP → 11-methyl-trans-dodec-2-enoyl-ACP + H2O  (cytosol)
   Genes: unknown gene

26. 11mtddec2eACP[c][e]:nad[c]P+ oxidoreductase (A-specific)
   11-methyl-trans-dodec-2-enoyl-ACP + H+ + NADPH → 11-methyl-dodecanoyl-ACP + NADP+  (cytosol)
   Genes: unknown gene

27. 11-methyl-dodecanoyl-ACPmalonyl-[acyl-carrier-protein] C-acyltransferase (decarboxylating)
   11-methyl-dodecanoyl-ACP + H+ + Malonyl-[acyl-carrier protein] → 13-methyl-3-oxo-tetra-decanoyl-ACP + acyl carrier protein + CO2  (cytosol)
   Genes: g.2862.peg.52 and g.2862.peg.925

28. 13-methyl-3-oxo-tetra-decanoyl-ACPNADP+ oxidoreductase
   13-methyl-3-oxo-tetra-decanoyl-ACP + H+ + NADPH ⇌ 13-methyl-3-hydroxy-tetra-decanoyl-ACP + NADP+  (cytosol)
   Genes: g.2862.peg.1167 or g.2862.peg.830

29. 13-methyl-3-hydroxy-tetra-decanoyl-ACP hydro-lyase
   13-methyl-3-hydroxy-tetra-decanoyl-ACP → 13-methyl-trans-tetra-dec-2-enoyl-ACP + H2O  (cytosol)
   Genes: unknown gene

30. 13mtmrs2eACP[c][e]:nad[c]P+ oxidoreductase (A-specific)
   13-methyl-trans-tetra-dec-2-enoyl-ACP + H+ + NADPH → 13-methyl-tetra-decanoyl-ACP + NADP+  (cytosol)
   Genes: unknown gene

31. 13-methyl-tetra-decanoyl-ACPmalonyl-[acyl-carrier-protein] C-acyltransferase (decarboxylating)
   13-methyl-tetra-decanoyl-ACP + H+ + Malonyl-[acyl-carrier protein] → 15-methyl-3-oxo-hexa-decanoyl-ACP + acyl carrier protein + CO2  (cytosol)
   Genes: g.2862.peg.52 and g.2862.peg.925

32. 15-methyl-3-oxo-hexa-decanoyl-ACPNADP+ oxidoreductase
   15-methyl-3-oxo-hexa-decanoyl-ACP + H+ + NADPH ⇌ 15-methyl-3-hydroxy-hexa-decanoyl-ACP + NADP+  (cytosol)
   Genes: g.2862.peg.830 or g.2862.peg.1167

33. 15-methyl-3-hydroxy-hexa-decanoyl-ACP hydro-lyase
   15-methyl-3-hydroxy-hexa-decanoyl-ACP → 15-methyl-trans-hexa-dec-2-enoyl-ACP + H2O  (cytosol)
   Genes: unknown gene

34. 15mtpalm2eACP[c][e]:nad[c]P+ oxidoreductase (A-specific)
   15-methyl-trans-hexa-dec-2-enoyl-ACP + H+ + NADPH → 15-methyl-hexa-decanoyl-ACP + NADP+  (cytosol)
   Genes: unknown gene

35. 4-methyl-3-oxo-hexanoyl-ACPmalonyl-[acyl-carrier-protein] C-acyltransferase (decarboxylating)
   2-methylbutanoyl-ACP,2-methylbutyryl-ACP + H+ + Malonyl-[acyl-carrier protein] → 4-methyl-3-oxo-hexanoyl-ACP + acyl carrier protein + CO2  (cytosol)
   Genes: g.2862.peg.925 and g.2862.peg.52

36. 4-methyl-3-oxo-hexanoyl-ACPNADP+ oxidoreductase
   4-methyl-3-oxo-hexanoyl-ACP + H+ + NADPH ⇌ 4-methyl-3-hydroxy-hexanoyl-ACP + NADP+  (cytosol)
   Genes: g.2862.peg.830 or g.2862.peg.1167

37. 4-methyl-3-hydroxy-hexanoyl-ACP hydro-lyase
   4-methyl-3-hydroxy-hexanoyl-ACP → 4-methyl-trans-hex-2-enoyl-ACP + H2O  (cytosol)
   Genes: unknown gene

38. 4mthex2eACP[c][e]:nad[c]P+ oxidoreductase (A-specific)
   4-methyl-trans-hex-2-enoyl-ACP + H+ + NADPH → 4-methyl-hexanoyl-ACP + NADP+  (cytosol)
   Genes: unknown gene

39. 4-methyl-hexanoyl-ACPmalonyl-[acyl-carrier-protein] C-acyltransferase (decarboxylating)
   4-methyl-hexanoyl-ACP + H+ + Malonyl-[acyl-carrier protein] → 6-methyl-3-oxo-octanoyl-ACP + acyl carrier protein + CO2  (cytosol)
   Genes: g.2862.peg.52 and g.2862.peg.925

40. 6-methyl-3-oxo-octanoyl-ACPNADP+ oxidoreductase
   6-methyl-3-oxo-octanoyl-ACP + H+ + NADPH ⇌ 6-methyl-3-hydroxy-octanoyl-ACP + NADP+  (cytosol)
   Genes: g.2862.peg.830 or g.2862.peg.1167

41. 6-methyl-3-hydroxy-octanoyl-ACP hydro-lyase
   6-methyl-3-hydroxy-octanoyl-ACP → 6-methyl-trans-oct-2-enoyl-ACP + H2O  (cytosol)
   Genes: unknown gene

42. 6mtoct2eACP[c][e]:nad[c]P+ oxidoreductase (A-specific)
   6-methyl-trans-oct-2-enoyl-ACP + H+ + NADPH → 6-methyl-octanoyl-ACP + NADP+  (cytosol)
   Genes: unknown gene

43. 6-methyl-octanoyl-ACPmalonyl-[acyl-carrier-protein] C-acyltransferase (decarboxylating)
   6-methyl-octanoyl-ACP + H+ + Malonyl-[acyl-carrier protein] → 8-methyl-3-oxo-decanoyl-ACP + acyl carrier protein + CO2  (cytosol)
   Genes: g.2862.peg.925 and g.2862.peg.52

44. 8-methyl-3-oxo-decanoyl-ACPNADP+ oxidoreductase
   8-methyl-3-oxo-decanoyl-ACP + H+ + NADPH ⇌ 8-methyl-3-hydroxy-decanoyl-ACP + NADP+  (cytosol)
   Genes: g.2862.peg.830 or g.2862.peg.1167

45. 8-methyl-3-hydroxy-decanoyl-ACP hydro-lyase
   8-methyl-3-hydroxy-decanoyl-ACP → 8-methyl-trans-dec-2-enoyl-ACP + H2O  (cytosol)
   Genes: unknown gene

46. 8mtdec2eACP[c][e]:nad[c]P+ oxidoreductase (A-specific)
   8-methyl-trans-dec-2-enoyl-ACP + H+ + NADPH → 8-methyl-decanoyl-ACP + NADP+  (cytosol)
   Genes: unknown gene

47. 8-methyl-decanoyl-ACPmalonyl-[acyl-carrier-protein] C-acyltransferase (decarboxylating)
   8-methyl-decanoyl-ACP + H+ + Malonyl-[acyl-carrier protein] → 10-methyl-3-oxo-dodecanoyl-ACP + acyl carrier protein + CO2  (cytosol)
   Genes: g.2862.peg.925 and g.2862.peg.52

48. 10-methyl-3-oxo-dodecanoyl-ACPNADP+ oxidoreductase
   10-methyl-3-oxo-dodecanoyl-ACP + H+ + NADPH ⇌ 10-methyl-3-hydroxy-dodecanoyl-ACP + NADP+  (cytosol)
   Genes: g.2862.peg.1167 or g.2862.peg.830

49. 10-methyl-3-hydroxy-dodecanoyl-ACP hydro-lyase
   10-methyl-3-hydroxy-dodecanoyl-ACP → 10-methyl-trans-dodec-2-enoyl-ACP + H2O  (cytosol)
   Genes: unknown gene

50. 10mtddec2eACP[c][e]:nad[c]P+ oxidoreductase (A-specific)
   10-methyl-trans-dodec-2-enoyl-ACP + H+ + NADPH → 10-methyl-dodecanoyl-ACP + NADP+  (cytosol)
   Genes: unknown gene

51. 10-methyl-dodecanoyl-ACPmalonyl-[acyl-carrier-protein] C-acyltransferase (decarboxylating)
   10-methyl-dodecanoyl-ACP + H+ + Malonyl-[acyl-carrier protein] → 12-methyl-3-oxo-tetra-decanoyl-ACP + acyl carrier protein + CO2  (cytosol)
   Genes: g.2862.peg.925 and g.2862.peg.52

52. 12-methyl-3-oxo-tetra-decanoyl-ACPNADP+ oxidoreductase
   12-methyl-3-oxo-tetra-decanoyl-ACP + H+ + NADPH ⇌ 12-methyl-3-hydroxy-tetra-decanoyl-ACP + NADP+  (cytosol)
   Genes: g.2862.peg.830 or g.2862.peg.1167

53. 12-methyl-3-hydroxy-tetra-decanoyl-ACP hydro-lyase
   12-methyl-3-hydroxy-tetra-decanoyl-ACP → 12-methyl-trans-tetra-dec-2-enoyl-ACP + H2O  (cytosol)
   Genes: unknown gene

54. 12mtmrs2eACP[c][e]:nad[c]P+ oxidoreductase (A-specific)
   12-methyl-trans-tetra-dec-2-enoyl-ACP + H+ + NADPH → 12-methyl-tetra-decanoyl-ACP + NADP+  (cytosol)
   Genes: unknown gene

55. 12-methyl-tetra-decanoyl-ACPmalonyl-[acyl-carrier-protein] C-acyltransferase (decarboxylating)
   12-methyl-tetra-decanoyl-ACP + H+ + Malonyl-[acyl-carrier protein] → 14-methyl-3-oxo-hexa-decanoyl-ACP + acyl carrier protein + CO2  (cytosol)
   Genes: g.2862.peg.52 and g.2862.peg.925

56. 14-methyl-3-oxo-hexa-decanoyl-ACPNADP+ oxidoreductase
   14-methyl-3-oxo-hexa-decanoyl-ACP + H+ + NADPH ⇌ 14-methyl-3-hydroxy-hexa-decanoyl-ACP + NADP+  (cytosol)
   Genes: g.2862.peg.1167 or g.2862.peg.830

57. 14-methyl-3-hydroxy-hexa-decanoyl-ACP hydro-lyase
   14-methyl-3-hydroxy-hexa-decanoyl-ACP → 14-methyl-trans-hexa-dec-2-enoyl-ACP + H2O  (cytosol)
   Genes: unknown gene

58. 14mtpalm2eACP[c][e]:nad[c]P+ oxidoreductase (A-specific)
   14-methyl-trans-hexa-dec-2-enoyl-ACP + H+ + NADPH → 14-methyl-hexa-decanoyl-ACP + NADP+  (cytosol)
   Genes: unknown gene

59. 4-methyl-pentanoyl-ACPmalonyl-[acyl-carrier-protein] C-acyltransferase (decarboxylating)
   4-methyl-pentanoyl-ACP + H+ + Malonyl-[acyl-carrier protein] → 6-methyl-3-oxo-heptanoyl-ACP + acyl carrier protein + CO2  (cytosol)
   Genes: g.2862.peg.925 and g.2862.peg.52

60. 6-methyl-3-oxo-heptanoyl-ACPNADP+ oxidoreductase
   6-methyl-3-oxo-heptanoyl-ACP + H+ + NADPH ⇌ 6-methyl-3-hydroxy-heptanoyl-ACP + NADP+  (cytosol)
   Genes: g.2862.peg.1167 or g.2862.peg.830

61. 6-methyl-heptanoyl-ACPmalonyl-[acyl-carrier-protein] C-acyltransferase (decarboxylating)
   6-methyl-heptanoyl-ACP + H+ + Malonyl-[acyl-carrier protein] → 8-methyl-3-oxo-nonanoyl-ACP + acyl carrier protein + CO2  (cytosol)
   Genes: g.2862.peg.925 and g.2862.peg.52

62. 8-methyl-3-oxo-nonanoyl-ACPNADP+ oxidoreductase
   8-methyl-3-oxo-nonanoyl-ACP + H+ + NADPH ⇌ 8-methyl-3-hydroxy-nonanoyl-ACP + NADP+  (cytosol)
   Genes: g.2862.peg.1167 or g.2862.peg.830

63. 8-methyl-nonanoyl-ACPmalonyl-[acyl-carrier-protein] C-acyltransferase (decarboxylating)
   8-methyl-nonanoyl-ACP + H+ + Malonyl-[acyl-carrier protein] → 10-methyl-3-oxo-undecanoyl-ACP + acyl carrier protein + CO2  (cytosol)
   Genes: g.2862.peg.925 and g.2862.peg.52

64. 10-methyl-3-oxo-undecanoyl-ACPNADP+ oxidoreductase
   10-methyl-3-oxo-undecanoyl-ACP + H+ + NADPH ⇌ 10-methyl-3-hydroxy-undecanoyl-ACP + NADP+  (cytosol)
   Genes: g.2862.peg.1167 or g.2862.peg.830

65. enoyl-[acyl-carrier-protein] reductase (NADH) (n-C10:0), EC 2.3.1.-
   H+ + NADH + trans-Dec-2-enoyl-[acyl-carrier protein] → Decanoyl-ACP (n-C10:0ACP) + NAD+  (cytosol)

66. 3-oxoacyl-[acyl-carrier-protein] synthase (n-C12:0), EC 2.3.1.86
   Decanoyl-ACP (n-C10:0ACP) + H+ + Malonyl-[acyl-carrier protein] → 3-Oxododecanoyl-[acyl-carrier protein] + acyl carrier protein + CO2  (cytosol)
   Genes: g.2862.peg.52 and g.2862.peg.925

67. 3-oxoacyl-[acyl-carrier-protein] reductase (n-C12:0), EC 1.1.1.100, 2.3.1.-, 2.3.1.85
   3-Oxododecanoyl-[acyl-carrier protein] + H+ + NADPH ⇌ (R)-3-Hydroxydodecanoyl-[acyl-carrier protein] + NADP+  (cytosol)
   Genes: g.2862.peg.1167 or g.2862.peg.830

68. enoyl-[acyl-carrier-protein] reductase (NADH) (n-C12:0), EC 2.3.1.-
   H+ + NADH + trans-Dodec-2-enoyl-[acyl-carrier protein] → Dodecanoyl-ACP (n-C12:0ACP) + NAD+  (cytosol)

69. enoyl-[acyl-carrier-protein] reductase (NADH) (n-C12:1), EC 1.3.1.9
   H+ + NADH + trans-3-cis-5-dodecenoyl-[acyl-carrier protein] → cis-dodec-5-enoyl-[acyl-carrier protein] (n-C12:1) + NAD+  (cytosol)

70. enoyl-[acyl-carrier-protein] reductase (NADH) (n-C14:0), EC 2.3.1.-
   H+ + NADH + trans-Tetradec-2-enoyl-[acyl-carrier protein] → Myristoyl-ACP (n-C14:0ACP) + NAD+  (cytosol)

71. 3-oxoacyl-[acyl-carrier-protein] synthase (n-C16:0), EC 2.3.1.86
   H+ + Malonyl-[acyl-carrier protein] + Myristoyl-ACP (n-C14:0ACP) → 3-Oxohexadecanoyl-[acyl-carrier protein] + acyl carrier protein + CO2  (cytosol)
   Genes: g.2862.peg.925 and g.2862.peg.52

72. 3-oxoacyl-[acyl-carrier-protein] reductase (n-C16:0), EC 1.1.1.100, 2.3.1.-, 2.3.1.85
   3-Oxohexadecanoyl-[acyl-carrier protein] + H+ + NADPH ⇌ R-3-hydroxypalmitoyl-[acyl-carrier protein] + NADP+  (cytosol)
   Genes: g.2862.peg.1167 or g.2862.peg.830

73. 3-hydroxy-palmetoyl-ACP synthesis
   2 H+ + Malonyl-[acyl-carrier protein] + Myristoyl-ACP (n-C14:0ACP) + NADPH → R-3-hydroxypalmitoyl-[acyl-carrier protein] + acyl carrier protein + CO2 + NADP+  (cytosol)

74. enoyl-[acyl-carrier-protein] reductase (NADH) (n-C14:1), EC 1.3.1.9
   H+ + NADH + trans-3-cis-7-myristoleoyl-[acyl-carrier protein] → NAD+ + cis-tetradec-7-enoyl-[acyl-carrier protein] (n-C14:1)  (cytosol)

75. enoyl-[acyl-carrier-protein] reductase (NADH) (n-C16:0), EC 1.3.1.9
   H+ + NADH + trans-Hexadec-2-enoyl-[acyl-carrier protein] → NAD+ + Palmitoyl-ACP (n-C16:0ACP)  (cytosol)

76. 3-oxoacyl-[acyl-carrier-protein] synthase (n-C18:0), EC 2.3.1.41
   H+ + Malonyl-[acyl-carrier protein] + Palmitoyl-ACP (n-C16:0ACP) → 3-Oxooctadecanoyl-[acyl-carrier protein] + acyl carrier protein + CO2  (cytosol)
   Genes: g.2862.peg.925 and g.2862.peg.52

77. 3-oxoacyl-[acyl-carrier-protein] reductase (n-C18:0), EC 1.1.1.100
   3-Oxooctadecanoyl-[acyl-carrier protein] + H+ + NADPH ⇌ (R)-3-Hydroxyoctadecanoyl-[acyl-carrier protein] + NADP+  (cytosol)
   Genes: g.2862.peg.1167 or g.2862.peg.830

78. enoyl-[acyl-carrier-protein] reductase (NADH) (n-C16:1), EC 1.3.1.9
   H+ + NADH + trans-3-cis-9-palmitoleoyl-[acyl-carrier protein] → cis-hexadec-9-enoyl-[acyl-carrier protein] (n-C16:1) + NAD+  (cytosol)

79. enoyl-[acyl-carrier-protein] reductase (NADH) (n-C18:0), EC 1.3.1.9
   H+ + NADH + trans-octadec-2-enoyl-[acyl-carrier protein] → NAD+ + Octadecanoyl-ACP (n-C18:0ACP)  (cytosol)

80. enoyl-[acyl-carrier-protein] reductase (NADH) (n-C18:1), EC 1.3.1.9
   H+ + NADH + trans-3-cis-11-vacceoyl-[acyl-carrier protein] → NAD+ + cis-octadec-11-enoyl-[acyl-carrier protein] (n-C18:1)  (cytosol)

81. enoyl-[acyl-carrier-protein] reductase (NADH) (n-C4:0), EC 2.3.1.-
   But-2-enoyl-[acyl-carrier protein] + H+ + NADH → Butyryl-ACP (n-C4:0ACP) + NAD+  (cytosol)

82. 3-oxoacyl-[acyl-carrier-protein] synthase (n-C6:0), EC 2.3.1.86
   Butyryl-ACP (n-C4:0ACP) + H+ + Malonyl-[acyl-carrier protein] → 3-Oxohexanoyl-[acyl-carrier protein] + acyl carrier protein + CO2  (cytosol)
   Genes: g.2862.peg.925 and g.2862.peg.52

83. 3-oxoacyl-[acyl-carrier-protein] reductase (n-C6:0), EC 1.1.1.100, 2.3.1.-, 2.3.1.85
   3-Oxohexanoyl-[acyl-carrier protein] + H+ + NADPH ⇌ (R)-3-Hydroxyhexanoyl-[acyl-carrier protein] + NADP+  (cytosol)
   Genes: g.2862.peg.830 or g.2862.peg.1167

84. enoyl-[acyl-carrier-protein] reductase (NADH) (n-C6:0), EC 2.3.1.-
   H+ + NADH + trans-Hex-2-enoyl-[acyl-carrier protein] → Hexanoyl-ACP (n-C6:0ACP) + NAD+  (cytosol)

85. 3-oxoacyl-[acyl-carrier-protein] synthase (n-C8:0), EC 2.3.1.86
   H+ + Hexanoyl-ACP (n-C6:0ACP) + Malonyl-[acyl-carrier protein] → 3-Oxooctanoyl-[acyl-carrier protein] + acyl carrier protein + CO2  (cytosol)
   Genes: g.2862.peg.925 and g.2862.peg.52

86. 3-oxoacyl-[acyl-carrier-protein] reductase (n-C8:0), EC 1.1.1.100, 2.3.1.-, 2.3.1.85
   3-Oxooctanoyl-[acyl-carrier protein] + H+ + NADPH ⇌ (R)-3-Hydroxyoctanoyl-[acyl-carrier protein] + NADP+  (cytosol)
   Genes: g.2862.peg.1167 or g.2862.peg.830

87. enoyl-[acyl-carrier-protein] reductase (NADH) (n-C8:0), EC 2.3.1.-
   H+ + NADH + trans-Oct-2-enoyl-[acyl-carrier protein] → NAD+ + Octanoyl-ACP (n-C8:0ACP)  (cytosol)

88. 3-oxoacyl-[acyl-carrier-protein] synthase (n-C10:0), EC 2.3.1.86
   H+ + Malonyl-[acyl-carrier protein] + Octanoyl-ACP (n-C8:0ACP) → 3-Oxodecanoyl-[acyl-carrier protein] + acyl carrier protein + CO2  (cytosol)
   Genes: g.2862.peg.52 and g.2862.peg.925

89. 3-oxoacyl-[acyl-carrier-protein] reductase (n-C10:0), EC 1.1.1.100, 2.3.1.-, 2.3.1.85
   3-Oxodecanoyl-[acyl-carrier protein] + H+ + NADPH ⇌ (R)-3-Hydroxydecanoyl-[acyl-carrier protein] + NADP+  (cytosol)
   Genes: g.2862.peg.830 or g.2862.peg.1167

90. 3-hydroxyacyl-CoA dehydratase (3-hydroxyisobutyryl-CoA), EC 4.2.1.17
   2-Methylprop-2-enoyl-CoA + H2O → (S)-3-Hydroxyisobutyryl-CoA  (cytosol)
   Genes: g.2862.peg.712 or g.2862.peg.712

91. 2-Methylprop-2-enoyl-CoA (2-Methylbut-2-enoyl-CoA)
   2-methylcrotonoyl-CoA(4-) + H2O ⇌ (2S,3S)-3-hydroxy-2-methylbutanoyl-CoA(4-)  (cytosol)
   Genes: g.2862.peg.712

92. 3-hydroxyacyl-CoA dehydrogenase (2-Methylacetoacetyl-CoA), EC 1.1.1.178, 1.1.1.35
   (2S,3S)-3-hydroxy-2-methylbutanoyl-CoA(4-) + NAD+ ⇌ 2-methylacetoacetyl-CoA(4-) + H+ + NADH  (cytosol)
   Genes: (g.2862.peg.712 and unknown gene) or g.2862.peg.712

93. fatty-acid--CoA ligase (tetradecanoate)
   ATP + CoA + tetradecanoate (n-C14:0) ⇌ AMP + Diphosphate + Tetradecanoyl-CoA (n-C14:0CoA)  (cytosol)
   Genes: g.2862.peg.1158

94. fatty-acid--CoA ligase (hexadecanoate), EC 6.2.1.3
   ATP + CoA + Hexadecanoate (n-C16:0) ⇌ AMP + Palmitoyl-CoA (n-C16:0CoA) + Diphosphate  (cytosol)
   Genes: g.2862.peg.1158

95. Fatty-Acid- Coenzyme A Ligase (Hexadecenoate)
   ATP + CoA + Hexadecenoate (n-C16:1) ⇌ AMP + Hexadecenoyl-CoA (n-C16:1CoA) + Diphosphate  (cytosol)
   Genes: g.2862.peg.1158

96. fatty-acid--CoA ligase (octadecanoate), EC 6.2.1.3
   ATP + CoA + octadecanoate (n-C18:0) ⇌ AMP + Diphosphate + Stearoyl-CoA (n-C18:0CoA)  (cytosol)
   Genes: g.2862.peg.1158

97. fatty-acid--CoA ligase (octadecenoate)
   ATP + CoA + octadecenoate (n-C18:1) ⇌ AMP + Octadecenoyl-CoA (n-C18:1CoA) + Diphosphate  (cytosol)
   Genes: g.2862.peg.1158

98. fatty-acid--CoA ligase (ANTEISO15)
   ATP + CoA + Fatty acid (Anteiso-C15:0) ⇌ fa4coa,Anteiso-C15:0 CoA Anteisopentadecanoyl-CoA + AMP + Diphosphate  (cytosol)
   Genes: g.2862.peg.1158

99. fatty-acid--CoA ligase (ANTEISO17)
   ATP + CoA + Fatty acid (Anteiso-C17:0) ⇌ fa12coa,Anteiso-C17:0 CoA Anteisoheptadecanoyl-CoA + AMP + Diphosphate  (cytosol)
   Genes: g.2862.peg.1158

100. fatty-acid--CoA ligase (ISO14)
   ATP + CoA + Fatty acid (Iso-C14:0) ⇌ AMP + fa1coa,Iso-C14:0 CoA Isotetradecanoyl-CoA + Diphosphate  (cytosol)
   Genes: g.2862.peg.1158

101. fatty-acid--CoA ligase (ISO15)
   ATP + CoA + Fatty acid (Iso-C15:0) ⇌ AMP + fa3coa,Iso-C15:0 CoA Isopentadecanoyl-CoA + Diphosphate  (cytosol)
   Genes: g.2862.peg.1158

102. fatty-acid--CoA ligase (ISO16)
   ATP + CoA + Fatty acid (iso-C16:0) ⇌ AMP + fa6coa,Iso-C16:0 CoA Isohexadecanoyl-CoA + Diphosphate  (cytosol)
   Genes: g.2862.peg.1158

103. fatty-acid--CoA ligase (ISO17)
   ATP + CoA + Fatty acid (Iso-C17:0) ⇌ AMP + fa11coa, Iso-C17:0 CoA Isoheptadecanoyl-CoA + Diphosphate  (cytosol)
   Genes: g.2862.peg.1158

104. 3-hydroxyacyl-CoA dehydrogenase (acetoacetyl-CoA), EC 1.1.1.35
   Acetoacetyl-CoA + H+ + NADH ⇌ (S)-3-hydroxybutanoyl-CoA(4-) + NAD+  (cytosol)
   Genes: (g.2862.peg.712 and unknown gene) or g.2862.peg.712

105. 3-hydroxyacyl-CoA dehydratase (3-hydroxybutanoyl-CoA), EC 4.2.1.150, 4.2.1.17, 4.2.1.55
   (S)-3-hydroxybutanoyl-CoA(4-) ⇌ crotonoyl-CoA(4-) + H2O  (cytosol)
   Genes: g.2862.peg.712

106. 3-hydroxyacyl-CoA dehydrogenase (3-oxohexanoyl-CoA), EC 1.1.1.211, 1.1.1.35
   3-Oxohexanoyl-CoA + H+ + NADH ⇌ (S)-3-Hydroxyhexanoyl-CoA + NAD+  (cytosol)
   Genes: (unknown gene and g.2862.peg.712) or g.2862.peg.712

107. 3-hydroxyacyl-CoA dehydrogenase (3-oxooctanoyl-CoA), EC 1.1.1.211, 1.1.1.35
   3-Oxooctanoyl-CoA + H+ + NADH ⇌ (S)-3-Hydroxyoctanoyl-CoA + NAD+  (cytosol)
   Genes: (unknown gene and g.2862.peg.712) or g.2862.peg.712

108. 3-hydroxyacyl-CoA dehydratase (3-hydroxyoctanoyl-CoA), EC 4.2.1.17, 4.2.1.74
   (S)-3-Hydroxyoctanoyl-CoA ⇌ H2O + trans-Oct-2-enoyl-CoA  (cytosol)
   Genes: g.2862.peg.712

109. 3-hydroxyacyl-CoA dehydrogenase (3-oxodecanoyl-CoA), EC 1.1.1.211, 1.1.1.35
   3-Oxodecanoyl-CoA + H+ + NADH ⇌ (S)-3-Hydroxydecanoyl-CoA + NAD+  (cytosol)
   Genes: (unknown gene and g.2862.peg.712) or g.2862.peg.712

110. 3-hydroxyacyl-CoA dehydratase (3-hydroxydecanoyl-CoA), EC 4.2.1.17, 4.2.1.74
   (S)-3-Hydroxydecanoyl-CoA ⇌ trans-Dec-2-enoyl-CoA + H2O  (cytosol)
   Genes: g.2862.peg.712

111. 3-hydroxyacyl-CoA dehydrogenase (3-oxododecanoyl-CoA), EC 1.1.1.211, 1.1.1.35
   3-Oxododecanoyl-CoA + H+ + NADH ⇌ (S)-3-Hydroxydodecanoyl-CoA + NAD+  (cytosol)
   Genes: (g.2862.peg.712 and unknown gene) or g.2862.peg.712

112. 3-hydroxyacyl-CoA dehydratase (3-hydroxydodecanoyl-CoA), EC 4.2.1.17, 4.2.1.74
   (S)-3-Hydroxydodecanoyl-CoA ⇌ trans-Dodec-2-enoyl-CoA + H2O  (cytosol)
   Genes: g.2862.peg.712

113. 3-hydroxyacyl-CoA dehydrogenase (3-oxotetradecanoyl-CoA), EC 1.1.1.211, 1.1.1.35
   3-Oxotetradecanoyl-CoA + H+ + NADH ⇌ (S)-3-Hydroxytetradecanoyl-CoA + NAD+  (cytosol)
   Genes: (g.2862.peg.712 and unknown gene) or g.2862.peg.712

114. 3-hydroxyacyl-CoA dehydratase (3-hydroxytetradecanoyl-CoA), EC 4.2.1.17, 4.2.1.74
   (S)-3-Hydroxytetradecanoyl-CoA ⇌ H2O + trans-Tetradec-2-enoyl-CoA  (cytosol)
   Genes: g.2862.peg.712

115. 3-hydroxyacyl-CoA dehydrogenase (3-oxohexadecanoyl-CoA), EC 1.1.1.211, 1.1.1.35
   3-oxopalmitoyl-CoA(4-) + H+ + NADH ⇌ (S)-3-Hydroxyhexadecanoyl-CoA + NAD+  (cytosol)
   Genes: (g.2862.peg.712 and unknown gene) or g.2862.peg.712

116. 3-hydroxyacyl-CoA dehydratase (3-hydroxyhexadecanoyl-CoA), EC 4.2.1.17, 4.2.1.74
   (S)-3-Hydroxyhexadecanoyl-CoA ⇌ H2O + trans-Hexadec-2-enoyl-CoA  (cytosol)
   Genes: g.2862.peg.712

117. 3-hydroxyadipyl-CoA dehydrogenase (NADH), EC 1.1.1.157, 1.1.1.35
   (3S)-3-Hydroxyadipyl-CoA + NAD+ → H+ + NADH + 3-Oxoadipyl-CoA  (cytosol)
   Genes: (g.2862.peg.712 and unknown gene) or g.2862.peg.712

118. beta-ketoacyl-ACP synthase, EC 2.3.1.-, 2.3.1.179, 2.3.1.180
   Acetyl-ACP + H+ + Malonyl-[acyl-carrier protein] → acyl carrier protein + Acetoacetyl-ACP + CO2  (cytosol)
   Genes: g.2862.peg.925 and g.2862.peg.52

119. 3-oxoacyl-[acyl-carrier-protein] reductase (n-C4:0), EC 1.1.1.100
   Acetoacetyl-ACP + H+ + NADPH ⇌ (3R)-3-Hydroxyacyl-[acyl-carrier protein] + NADP+  (cytosol)
   Genes: g.2862.peg.830 or g.2862.peg.1167

Genes: g.2862.peg.830, g.2862.peg.1167, g.2862.peg.52, g.2862.peg.925, g.2862.peg.712, g.2862.peg.1158